GapfilledCSC031 (pnnl-predictive-phenomics/concerto): Arginine and proline metabolism
Organism: an organism or community that the file does not name
32 reactions and 31 genes.
The model file names no subsystems; reactions are grouped by the subsystem or pathway that their identifiers have in BiGG, VMH, KEGG or MetaCyc, so a group may be only a fragment of its pathway.

1. Acetylornithine deacetylase (ACODA), EC 3.5.1.14, 3.5.1.16
   N2-Acetyl-L-ornithine + H2O -> Acetate + Ornithine  (cytosol)
   Genes: LFNDFJ_04105 or LFNDFJ_07305

2. Ornithine carbamoyltransferase (OCBT), EC 2.1.3.3
   Carbamoyl phosphate + Ornithine <-> L-Citrulline + H+ + Phosphate  (cytosol)
   Genes: LFNDFJ_01300

3. Argininosuccinate synthase (ARGSS), EC 6.3.4.5
   L-Aspartate + ATP + L-Citrulline -> AMP + N(omega)-(L-Arginino)succinate + H+ + Diphosphate  (cytosol)
   Genes: LFNDFJ_12715

4. Argininosuccinate lyase (ARGSL), EC 4.3.2.1
   N(omega)-(L-Arginino)succinate <-> L-Arginine + Fumarate  (cytosol)
   Genes: LFNDFJ_01305 or LFNDFJ_12715

5. Ornithine cyclodeaminase (ORNCD), EC 4.3.1.12
   Ornithine <-> Ammonium + L-Proline  (cytosol)
   Genes: LFNDFJ_11130

6. Proline dehydrogenase (PROD2), EC 1.5.-.-, 1.5.99.8
   FAD + L-Proline -> 1-Pyrroline-5-carboxylate + FADH2 + H+  (cytosol)
   Genes: LFNDFJ_14910

7. 1-pyrroline-5-carboxylate dehydrogenase (P5CD), EC 1.2.1.88, 1.5.1.12
   1-Pyrroline-5-carboxylate + 2 H2O + NAD+ -> L-Glutamate + H+ + NADH  (cytosol)
   Genes: LFNDFJ_14910

8. N-acetylglutamate synthase (ACGS), EC 2.3.1.1
   Acetyl-CoA + L-Glutamate -> N-Acetyl-L-glutamate + CoA + H+  (cytosol)
   Genes: LFNDFJ_15810

9. Acetylglutamate kinase (ACGK), EC 2.7.2.8
   N-Acetyl-L-glutamate + ATP -> N-Acetyl-L-glutamyl 5-phosphate + ADP  (cytosol)
   Genes: LFNDFJ_01290

10. N-acetyl-g-glutamyl-phosphate reductase (AGPR), EC 1.2.1.38
   N-Acetyl-L-glutamate 5-semialdehyde + NADP+ + Phosphate <-> N-Acetyl-L-glutamyl 5-phosphate + H+ + NADPH  (cytosol)
   Genes: LFNDFJ_01280

11. Acetylornithine transaminase (ACOTA), EC 2.6.1.11
   N2-Acetyl-L-ornithine + 2-Oxoglutarate <-> N-Acetyl-L-glutamate 5-semialdehyde + L-Glutamate  (cytosol)
   Genes: LFNDFJ_01295

12. Glutamate 5-kinase (GLU5K), EC 2.7.2.11
   ATP + L-Glutamate -> ADP + L-Glutamate 5-phosphate  (cytosol)
   Genes: LFNDFJ_02500

13. Glutamate-5-semialdehyde dehydrogenase (G5SD), EC 1.2.1.41
   L-Glutamate 5-phosphate + H+ + NADPH -> L-Glutamate 5-semialdehyde + NADP+ + Phosphate  (cytosol)
   Genes: LFNDFJ_02505

14. L-glutamate 5-semialdehyde dehydratase (spontaneous) (G5SADs)
   L-Glutamate 5-semialdehyde -> 1-Pyrroline-5-carboxylate + H2O + H+  (cytosol)
   Genes: none (spontaneous)

15. Pyrroline-5-carboxylate reductase (P5CR), EC 1.5.1.2
   1-Pyrroline-5-carboxylate + 2 H+ + NADPH -> NADP+ + L-Proline  (cytosol)
   Genes: LFNDFJ_09100

16. Pyrroline-5-carboxylate reductase(nadh) (P5CRx), EC 1.5.1.2, 1.5.99.8
   1-Pyrroline-5-carboxylate + 2 H+ + NADH -> NAD+ + L-Proline  (cytosol)
   Genes: LFNDFJ_09100

17. Ornithine transaminase (ORNTA), EC 2.6.1.13
   2-Oxoglutarate + Ornithine <-> L-Glutamate 5-semialdehyde + L-Glutamate  (cytosol)
   Genes: LFNDFJ_15550

18. Glutamate 5 semialdehyde dehydrogenase (G5SD2), EC 1.2.1.41
   L-Glutamate 5-phosphate + H+ + NADH -> L-Glutamate 5-semialdehyde + NAD+ + Phosphate  (cytosol)
   Genes: LFNDFJ_02505

19. Ornithine Decarboxylase (ORNDC), EC 4.1.1.17
   H+ + Ornithine -> CO2 + Putrescine  (cytosol)

20. Putrescine acetyltransferase (PTRCAT1), EC 2.3.1.57
   Acetyl-CoA + Putrescine -> N Acetylputrescine + CoA + H+  (cytosol)

21. N acetylputrescine oxygen oxireductase  deaminating (APRTO2), EC 1.4.3.4
   N Acetylputrescine + H2O + O2 -> Hydrogen peroxide + N4 Acetylaminobutanal + Ammonium  (cytosol)
   Genes: LFNDFJ_17865

22. N4 AcetylaminobutanalNAD oxidoreductase (NABTNO), EC 1.2.1.3
   H2O + N4 Acetylaminobutanal + NAD+ -> 4 Acetamidobutanoate + 2 H+ + NADH  (cytosol)
   Genes: LFNDFJ_13075 or LFNDFJ_13355

23. Putrescine Transaminase (PTRCTA), EC 2.6.1.29, 2.6.1.82
   2-Oxoglutarate + Putrescine -> 4-Aminobutanal + L-Glutamate  (cytosol)
   Genes: LFNDFJ_00070

24. Aminobutyraldehyde dehydrogenase (ABUTD), EC 1.2.1.-, 1.2.1.19, 1.2.1.3
   4-Aminobutanal + H2O + NAD+ -> 4-Aminobutanoate + 2 H+ + NADH  (cytosol)
   Genes: LFNDFJ_07330 or LFNDFJ_12925 or LFNDFJ_13075 or LFNDFJ_13290 or LFNDFJ_13355 or LFNDFJ_15615

25. 4-aminobutyrate transaminase (ABTA), EC 2.6.1.19
   4-Aminobutanoate + 2-Oxoglutarate -> L-Glutamate + Succinic semialdehyde  (cytosol)
   Genes: LFNDFJ_17860

26. Succinate-semialdehyde dehydrogenase (NAD) (SSALx), EC 1.2.1.16, 1.2.1.24
   H2O + NAD+ + Succinic semialdehyde -> 2 H+ + NADH + Succinate  (cytosol)
   Genes: LFNDFJ_00685 or LFNDFJ_17880 or LFNDFJ_17885

27. Succinate-semialdehyde dehydrogenase (NADP) (SSALy), EC 1.2.1.16, 1.2.1.79
   H2O + NADP+ + Succinic semialdehyde -> 2 H+ + NADPH + Succinate  (cytosol)
   Genes: LFNDFJ_07330 or LFNDFJ_17880 or LFNDFJ_17885

28. Aminopeptidase (pro-gly) (AMPTASEPG)
   H2O + L-Prolinylglycine -> Glycine + L-Proline  (cytosol)
   Genes: LFNDFJ_03245

29. Carbamoyl-phosphate synthase (glutamine-hydrolysing) (CBPS), EC 6.3.5.5
   2 ATP + L-Glutamine + H2O + Bicarbonate -> 2 ADP + Carbamoyl phosphate + L-Glutamate + 2 H+ + Phosphate  (cytosol)
   Genes: LFNDFJ_03815 and LFNDFJ_03820

30. Trans-4-Hydroxy-L-proline:NAD+ 5-oxidoreductase Arginine and proline metabolism EC:1.5.1.2 (HPROx), EC 1.5.1.12
   Trans 4 Hydroxy L proline + NAD+ <-> L 1 Pyrroline 3 hydroxy 5 carboxylate + 2 H+ + NADH  (cytosol)
   Genes: LFNDFJ_14910

31. L-1-pyrroline-3-hydroxy-5-carboxylate dehydrogenase (PHCD), EC 1.2.1.88, 1.5.1.12
   L 1 Pyrroline 3 hydroxy 5 carboxylate + 2 H2O + NAD+ -> L erythro 4 Hydroxyglutamate + H+ + NADH  (cytosol)
   Genes: LFNDFJ_14910

32. L erythro 4 Hydroxyglutamate2 oxoglutarate aminotransferase (EHGLAT), EC 2.6.1.23
   2-Oxoglutarate + L erythro 4 Hydroxyglutamate -> 4 Hydroxy 2 oxoglutarate + L-Glutamate  (cytosol)
   Genes: LFNDFJ_17755